One subsystem of Acidaminococcus sp. D21 (cgj-tang/MAMBO_MCMC_run), a genome-scale metabolic model of Acidaminococcus intestini: 21 reactions and 25 genes.
The model file names no subsystems; reactions are grouped by the subsystem or pathway that their identifiers have in BiGG, VMH, KEGG or MetaCyc, so a group may be only a fragment of its pathway.

- L-aspartate(1-) + GTP + IMP => N6-(1,2-Dicarboxyethyl)-AMP + GDP + 2 H+ + phosphate in the cytosol. adenylosuccinate synthase (EC 6.3.4.4), encoded by 563191.3.peg.571 [g45].
- N6-(1,2-Dicarboxyethyl)-AMP <=> AMP + Fumarate in the cytosol. adenylsuccinate lyase (EC 4.3.2.2), encoded by 563191.3.peg.570 [g44].
- (S)-2-[5-Amino-1-(5-phospho-D-ribosyl)imidazole-4-carboxamido]succinate <=> 5-Amino-1-(5-Phospho-D-ribosyl)imidazole-4-carboxamide + Fumarate in the cytosol. adenylosuccinate lyase (EC 4.3.2.2), encoded by 563191.3.peg.570 [g44].
- 10-Formyltetrahydrofolate + 5-Amino-1-(5-Phospho-D-ribosyl)imidazole-4-carboxamide <=> 5-Formamido-1-(5-phospho-D-ribosyl)imidazole-4-carboxamide + 5,6,7,8-Tetrahydrofolate in the cytosol. phosphoribosylaminoimidazolecarboxamide formyltransferase (EC 2.1.2.3), encoded by 563191.3.peg.1258 [g51] or 563191.3.peg.1720 [g52].
- H2O + IMP <=> 5-Formamido-1-(5-phospho-D-ribosyl)imidazole-4-carboxamide in the cytosol. IMP cyclohydrolase (EC 3.5.4.10), encoded by 563191.3.peg.1720 [g52].
- (S)-dihydroorotate + Fumarate => Orotate + Succinate in the cytosol. Fumarate dependent DHORD (EC 1.3.98.1), no gene assigned.
- L-aspartate(1-) + Carbamoyl phosphate => N-Carbamoyl-L-aspartate + H+ + phosphate in the cytosol. aspartate carbamoyltransferase (EC 2.1.3.2), encoded by 563191.3.peg.1299 [g84].
- (S)-dihydroorotate + H2O <=> N-Carbamoyl-L-aspartate + H+ in the cytosol. dihydroorotase (EC 3.5.2.3), encoded by 563191.3.peg.1270 [g150] or 563191.3.peg.1298 [g151].
- ATP + L-glutamine + H2O + UTP => ADP + CTP + L-glutamate(1-) + 2 H+ + phosphate in the cytosol. CTP synthase (glutamine) (EC 6.3.4.2), encoded by 563191.3.peg.1680 [g122].
- (S)-dihydroorotate + Ubiquinone-8 => Orotate + Ubiquinol-8 in the cytosol. dihydoorotic acid dehydrogenase (quinone8) (EC 1.3.5.2), encoded by 0000000.0.peg.1294 [g146] and 0000000.0.peg.1295 [g147].
- (S)-dihydroorotate + Menaquinone 8 => Menaquinol 8 + Orotate in the cytosol. dihydroorotic acid (menaquinone-8) (EC 1.3.5.2), encoded by 563191.3.peg.1294 [g148] and 563191.3.peg.1295 [g149].
- (S)-dihydroorotate + O2 => Hydrogen peroxide + Orotate in the cytosol. (S)-Dihydroorotateoxygen oxidoreductase (EC 1.3.3.1), encoded by 0000000.0.peg.1294 [g146] and 0000000.0.peg.1295 [g147].
- L-glutamine + H2O + 5-Phospho-alpha-D-ribose 1-diphosphate => L-glutamate(1-) + Diphosphate + 5-Phospho-beta-D-ribosylamine in the cytosol. glutamine phosphoribosyldiphosphate amidotransferase (EC 2.4.2.14), encoded by 563191.3.peg.1723 [g215].
- H2O + IMP + NAD+ => H+ + NADH + Xanthosine 5'-phosphate in the cytosol. IMP dehydrogenase (EC 1.1.1.205), encoded by 563191.3.peg.1718 [g267].
- ATP + L-glutamine + H2O + Xanthosine 5'-phosphate => AMP + L-glutamate(1-) + GMP + 2 H+ + Diphosphate in the cytosol. GMP synthase (EC 6.3.5.2), encoded by 563191.3.peg.2003 [g230].
- dATP + GMP <=> dADP + GDP in the cytosol. guanylate kinase (GMPdATP) (EC 2.7.4.8), encoded by 0000000.0.peg.2079 [g138].
- H+ + Orotidine 5'-phosphate => CO2 + UMP in the cytosol. orotidine-5'-phosphate decarboxylase (EC 4.1.1.23), encoded by 563191.3.peg.1293 [g331].
- 5-amino-1-(5-phospho-D-ribosyl)imidazole-4-carboxylate + L-aspartate(1-) + ATP => (S)-2-[5-Amino-1-(5-phospho-D-ribosyl)imidazole-4-carboxamido]succinate + ADP + H+ + phosphate in the cytosol. phosphoribosylaminoimidazolesuccinocarboxamide synthase (EC 6.3.2.6), encoded by 563191.3.peg.1076 [g384].
- ATP + N2-Formyl-N1-(5-phospho-D-ribosyl)glycinamide + L-glutamine + H2O => ADP + 2-(Formamido)-N1-(5-phospho-D-ribosyl)acetamidine + L-glutamate(1-) + H+ + phosphate in the cytosol. phosphoribosylformylglycinamidine synthase (EC 1.1.1.21), encoded by 563191.3.peg.212 [g385].
- ATP + 2-(Formamido)-N1-(5-phospho-D-ribosyl)acetamidine => ADP + 5-amino-1-(5-phospho-D-ribosyl)imidazole + 2 H+ + phosphate in the cytosol. phosphoribosylaminoimidazole synthase (EC 6.3.3.1), encoded by 563191.3.peg.1722 [g383].
- alpha-D-Ribose 5-phosphate + uracil <=> H2O + Pseudouridine 5-phosphate in the cytosol. yUMP synthetase (EC 4.2.1.70), encoded by (0000000.0.peg.1138 [g471] and 0000000.0.peg.786 [g472]) or (0000000.0.peg.1168 [g473] and 0000000.0.peg.225 [g474] and 0000000.0.peg.808 [g475]).

Subsystem: Purine and Pyrimidine Biosynthesis